One subsystem of KBase model GCF_000018545.1, a genome-scale metabolic model of Sinorhizobium fredii NGR234: 30 reactions and 58 genes.
The model file names no subsystems; reactions are grouped by the subsystem or pathway that their identifiers have in BiGG, VMH, KEGG or MetaCyc, so a group may be only a fragment of its pathway.

reaction | equation | compartment | EC | gene rule | PMID
ATP:L-aspartate 4-phosphotransferase | ATP + L-Aspartate <-> ADP + 4-Phospho-L-aspartate | cytosol | 2.7.2.4 | NGR_c26590 | -
L-Aspartate-4-semialdehyde:NADP+ oxidoreductase (phosphorylating) | NADPH + H+ + 4-Phospho-L-aspartate -> NADP + Phosphate + L-Aspartate4-semialdehyde | cytosol | 1.2.1.11 | NGR_c33220 | -
L-Homoserine:NAD+ oxidoreductase | NAD + L-Homoserine <-> NADH + H+ + L-Aspartate4-semialdehyde | cytosol | 1.1.1.3 | NGR_b07030 and NGR_c14020 | -
L-Homoserine:NADP+ oxidoreductase | NADP + L-Homoserine <-> NADPH + H+ + L-Aspartate4-semialdehyde | cytosol | 1.1.1.3 | NGR_b07030 and NGR_c14020 | -
ATP:(R)-glycerate 3-phosphotransferase | ATP + Glycerate <-> ADP + H+ + 3-Phosphoglycerate | cytosol | 2.7.1.31 | NGR_b20390 and NGR_c33150 | -
3-Phospho-D-glycerate:NAD+ 2-oxidoreductase | NAD + 3-Phosphoglycerate <-> NADH + H+ + 3-Phosphonooxypyruvate | cytosol | 1.1.1.95 | NGR_c29170 and NGR_b06370 and NGR_b04550 and NGR_c34780 and NGR_b22260 and NGR_b17460 and NGR_c27700 and NGR_c26270 and NGR_c15100 | -
3-Phosphoserine:2-oxoglutarate aminotransferase | 2-Oxoglutarate + phosphoserine <-> L-Glutamate + 3-Phosphonooxypyruvate | cytosol | 2.6.1.52 | NGR_c27710 | -
Sarcosine:oxygen oxidoreductase (demethylating) | H2O + O2 + Sarcosine -> H2O2 + Glycine + Formaldehyde | cytosol | 1.5.3.1 | NGR_c14360 and NGR_c29040 and NGR_c14340 and NGR_b03060 and NGR_c29020 and NGR_b06440 | -
5,10-Methylenetetrahydrofolate:glycine hydroxymethyltransferase | H2O + Glycine + 5-10-Methylenetetrahydrofolate <-> L-Serine + Tetrahydrofolate | cytosol | 2.1.2.1 | NGR_c09570 | -
L-serine ammonia-lyase | L-Serine -> NH3 + Pyruvate | cytosol | 4.2.1.13, 4.3.1.17, 4.3.1.19 | NGR_c12440 | -
L-serine hydro-lyase [adding 1-C-(indol-3-yl)glycerol 3-phosphate; L-tryptophan and glyceraldehyde-3-phosphate-forming] | L-Serine + Indoleglycerol phosphate -> H2O + L-Tryptophan + Glyceraldehyde3-phosphate | cytosol | 4.2.1.20 | NGR_c33790 and NGR_c33780 | -
S-aminomethyldihydrolipoylprotein:(6S)-tetrahydrofolate aminomethyltransferase (ammonia-forming) | Tetrahydrofolate + S-Aminomethyldihydrolipoylprotein -> NH3 + 5-10-Methylenetetrahydrofolate + Dihydrolipolprotein | cytosol | 2.1.2.10 | NGR_c15490 and NGR_c15480 | -
dihydrolipoylprotein:NAD+ oxidoreductase | NAD + Dihydrolipolprotein <-> NADH + H+ + Lipoylprotein | cytosol | 1.8.1.4 | (NGR_c15470 and NGR_c15480) or NGR_c15480 | -
glycine:lipoylprotein oxidoreductase (decarboxylating and acceptor-aminomethylating) | Glycine + H+ + Lipoylprotein -> CO2 + S-Aminomethyldihydrolipoylprotein | cytosol | 1.4.4.2 | NGR_c15470 | -
glycine:oxygen oxidoreductase (deaminating) | H2O + O2 + Glycine -> NH3 + H2O2 + Glyoxalate | cytosol | 1.4.3.19, 1.4.3.2, 1.4.3.3 | NGR_c24000 and NGR_b02920 | -
Succinyl-CoA:glycine C-succinyl-transferase(decarboxylating) | Glycine + H+ + Succinyl-CoA -> CoA + CO2 + 5-Aminolevulinate | cytosol | 2.3.1.37 | NGR_c30700 | -
L-threonine acetaldehyde-lyase (glycine-forming) | L-Threonine <-> Glycine + Acetaldehyde | cytosol | 4.1.2.5 | NGR_c28700 and NGR_b06890 and NGR_b19530 | -
Acetyl-CoA:glycine C-acetyltransferase | Acetyl-CoA + Glycine <-> CoA + L-2-Amino-acetoacetate | cytosol | 2.3.1.29 | NGR_c22700 | -
L-Threonine:NAD+ oxidoreductase | NAD + L-Threonine <-> NADH + H+ + L-2-Amino-acetoacetate | cytosol | 1.1.1.103 | NGR_c22690 | -
D-Glycerate:NADP+ 2-oxidoreductase | NADP + Glycerate <-> NADPH + H+ + Hydroxypyruvate | cytosol | 1.1.1.79, 1.1.1.81 | NGR_c35930 and NGR_c34970 | -
D-Glycerate:NAD+ 2-oxidoreductase | NAD + Glycerate <-> NADH + H+ + Hydroxypyruvate | cytosol | 1.1.1.26, 1.1.1.29, 1.1.1.81 | NGR_c35930 and NGR_c34970 | -
ATP:L-homoserine O-phosphotransferase | ATP + L-Homoserine <-> ADP + H+ + O-Phospho-L-homoserine | cytosol | 2.7.1.39 | NGR_b20070 and NGR_c05340 and NGR_b07000 | -
O-phospho-L-homoserine phosphate-lyase (adding water;L-threonine-forming) | H2O + O-Phospho-L-homoserine -> Phosphate + L-Threonine | cytosol | 4.2.3.1, 4.2.99.2 | NGR_c05430 | -
L-threonine ammonia-lyase (2-oxobutanoate-forming) | L-Threonine -> NH3 + 2-Oxobutyrate | cytosol | 4.3.1.19 | (NGR_b06490 and NGR_b06860 and NGR_c28640 and NGR_b23270 and NGR_a01490) or NGR_c14880 | -
O-phospho-L-serine phosphohydrolase | H2O + phosphoserine -> Phosphate + L-Serine | cytosol | 3.1.3.3 | NGR_c20220 | -
D-serine ammonia-lyase | D-Serine -> NH3 + Pyruvate | cytosol | 4.3.1.18 | NGR_b19540 | -
choline dehydrogenase | NAD + Choline <-> NADH + H+ + Betaine aldehyde | cytosol | 1.1.1.1 | NGR_b04630 and NGR_c06990 and NGR_c33130 and NGR_b14330 and NGR_b04840 | -
p-cumic alcohol:NAD+ oxidoreductase | H2O + NAD + Betaine aldehyde -> NADH + 2 H+ + BET | cytosol | 1.2.1.8 | NGR_c07000 | -
Trimethylaminoacetate:L-homosysteine S-methyltransferase | Homocysteine + BET -> L-Methionine + Dimethylglycine | cytosol | 2.1.1.5 | NGR_c18290 | -
p-Cumic alcohol:NADP+ oxidoreductase | H2O + NADP + Betaine aldehyde -> NADPH + 2 H+ + BET | cytosol | 1.2.1.8 | NGR_c07000 | -

Subsystem: Glycine, serine and threonine metabolism